One subsystem of Path2Models BMID000000141007, a genome-scale metabolic model of Bradyrhizobium sp. (strain ORS278): 49 reactions and 71 genes.
The model assigns no subsystems; reactions are grouped by the KEGG pathway of their KEGG reaction, so a group may be only a fragment of its pathway. Arrows are two-way because the pipeline did not curate directions.

1. 2-(Nomega-L-arginino)succinate arginine-lyase (fumarate-forming), EC 4.3.2.1
   L-argininium(1+) + fumarate(2-) ⇌ (N(omega)-L-arginino)succinate(1-)  (intracellular)
   Genes: BRADO6487

2. L-Citrulline:L-aspartate ligase (AMP-forming), EC 6.3.4.5
   H(+) + diphosphate(3-) + AMP + (N(omega)-L-arginino)succinate(1-) ⇌ L-citrulline zwitterion + ATP + L-aspartate(1-)  (intracellular)
   Genes: BRADO0243

3. N-acetyl-L-citrulline amidohydrolase, EC 3.5.1.16, 3.5.1.-
   H2O + N-acetyl-L-citrullinate ⇌ L-citrulline zwitterion + acetate  (intracellular)
   Genes: BRADO3383 or BRADO3421

4. N2-Acetyl-L-ornithine amidohydrolase, EC 3.5.1.14, 3.5.1.16
   H2O + N(2)-acetyl-L-ornithine zwitterion ⇌ L-ornithinium(1+) + acetate  (intracellular)
   Genes: BRADO3383 or BRADO3421 or BRADO0588

5. L-Arginine amidinohydrolase, EC 3.5.3.1
   H2O + L-argininium(1+) ⇌ L-ornithinium(1+) + urea  (intracellular)
   Genes: BRADO5323

6. N2-Acetyl-L-ornithine:L-glutamate N-acetyltransferase, EC 2.3.1.35
   L-ornithinium(1+) + N-acetyl-L-glutamate(2-) ⇌ N(2)-acetyl-L-ornithine zwitterion + L-glutamate  (intracellular)
   Genes: BRADO0588 or BRADO3383 or BRADO3421

7. N2-Acetyl-L-ornithine:2-oxoglutarate aminotransferase, EC 2.6.1.11
   2-oxoglutarate + N(2)-acetyl-L-ornithine zwitterion ⇌ 2-acetamido-5-oxopentanoate + L-glutamate  (intracellular)
   Genes: BRADO3787 or BRADO6779

8. N-acetyl-L-glutamate-5-semialdehyde:NADP+ 5-oxidoreductase (phosphrylating), EC 1.2.1.38
   H(+) + N-acetyl-L-gamma-glutamyl phosphate(3-) + NADPH ⇌ 2-acetamido-5-oxopentanoate + NADP(+) + phosphate  (intracellular)
   Genes: BRADO3558 or BRADO6484

9. L-Glutamate:NADP+ oxidoreductase (deaminating), EC 1.4.1.13, 1.4.1.2, 1.4.1.3, 1.4.1.4
   H2O + NADP(+) + L-glutamate ⇌ H(+) + NH4(+) + 2-oxoglutarate + NADPH  (intracellular)
   Genes: BRADO2494 or BRADO5973 or BRADO6238 or BRADO6240

10. L-glutamate:NAD+ oxidoreductase (deaminating), EC 1.4.1.2, 1.4.1.3, 1.4.1.4
   H2O + NAD(+) + L-glutamate ⇌ H(+) + NADH(2-) + NH4(+) + 2-oxoglutarate  (intracellular)
   Genes: BRADO2494 or BRADO5973 or BRADO6238 or BRADO6240

11. L-Ornithine:2-oxo-acid aminotransferase, EC 2.6.1.13
   L-ornithinium(1+) + 2-oxoglutarate ⇌ L-glutamic 5-semialdehyde zwitterion + L-glutamate  (intracellular)
   Genes: BRADO2635

12. L-Glutamate 5-semialdehyde:NAD+ oxidoreductase, EC 1.5.1.12
   H2O + L-glutamic 5-semialdehyde zwitterion + NAD(+) ⇌ 2 H(+) + NADH(2-) + L-glutamate  (intracellular)
   Genes: BRADO6914

13. L-Glutamate:ammonia ligase (ADP-forming), EC 6.3.1.2
   H(+) + L-glutamine zwitterion + ADP + phosphate ⇌ NH4(+) + ATP + L-glutamate  (intracellular)
   Genes: BRADO3395 or BRADO4205 or BRADO5882 or BRADO6656 or BRADO3130

14. L-Glutamine amidohydrolase, EC 1.4.1.13, 1.4.7.1, 3.5.1.2, 3.5.1.38, 4.3.3.6, 6.3.5.4, 6.3.5.5
   H2O + L-glutamine zwitterion ⇌ NH4(+) + L-glutamate  (intracellular)
   Genes: BRADO3130 or BRADO3395 or BRADO4205 or BRADO5882 or BRADO6656

15. (S)-1-pyrroline-5-carboxylate:NAD+ oxidoreductase, EC 1.5.1.-, 1.5.1.12
   2 H2O + (S)-1-pyrroline-5-carboxylate + NAD(+) ⇌ H(+) + NADH(2-) + L-glutamate  (intracellular)
   Genes: BRADO6914

16. (S)-1-pyrroline-5-carboxylate:NADP+ oxidoreductase, EC 1.5.1.12
   2 H2O + (S)-1-pyrroline-5-carboxylate + NADP(+) ⇌ H(+) + NADPH + L-glutamate  (intracellular)
   Genes: BRADO6914

17. acetyl-CoA:L-glutamate N-acetyltransferase, EC 2.1.4.1, 2.3.1.1
   H(+) + CoA + N-acetyl-L-glutamate(2-) ⇌ acetyl-CoA(4-) + L-glutamate  (intracellular)
   Genes: BRADO0588

18. acetyl-CoA:putrescine N-acetyltransferase, EC 2.3.1.57
   H(+) + N-acetylputrescinium + CoA ⇌ putrescine + acetyl-CoA(4-)  (intracellular)
   Genes: BRADO5577

19. S-adenosylmethioninamine:putrescine 3-aminopropyltransferase, EC 2.5.1.16
   H(+) + spermidine(3+) + 5'-S-methyl-5'-thioadenosine ⇌ putrescine + S-adenosylmethioninaminium  (intracellular)
   Genes: BRADO0662 or BRADO4719 or BRADO6330

20. S-adenosylmethioninamine:spermidine 3-aminopropyltransferase, EC 2.5.1.16, 2.5.1.22
   H(+) + 5'-S-methyl-5'-thioadenosine + spermine(4+) ⇌ spermidine(3+) + S-adenosylmethioninaminium  (intracellular)
   Genes: BRADO0662 or BRADO4719 or BRADO6330

21. Agmatine amidinohydrolase, EC 3.5.3.11
   H2O + agmatinium(2+) ⇌ urea + putrescine  (intracellular)
   Genes: BRADO6795

22. L-ornithine carboxy-lyase (putrescine-forming), EC 4.1.1.17
   H(+) + L-ornithinium(1+) ⇌ putrescine + CO(2)  (intracellular)
   Genes: BRADO4919 or BRADO6260

23. Urea amidohydrolase, EC 3.5.1.5
   2 H(+) + urea + H2O ⇌ CO(2) + 2 NH4(+)  (intracellular)
   Genes: BRADO1037 or BRADO1038 or BRADO1041 or BRADO4066 or BRADO4067 or BRADO5863 or BRADO5864

24. urea-1-carboxylate amidohydrolase, EC 3.5.1.54
   3 H(+) + urea-1-carboxylate + H2O ⇌ 2 CO(2) + 2 NH4(+)  (intracellular)
   Genes: BRADO6814

25. 4-Guanidinobutanamide amidohydrolase, EC 3.5.1.4
   H2O + 4-guanidiniumylbutanamide(1+) ⇌ 4-guanidinobutanoic acid zwitterion + NH4(+)  (intracellular)
   Genes: BRADO0324 or BRADO0922 or BRADO1531 or BRADO1769 or BRADO2088 or BRADO2532 or BRADO4071 or BRADO4399 or BRADO4407 or BRADO5789 or BRADO5869

26. N-Acetylputrescine:oxygen oxidoreductase(deaminating)(flavin-containing), EC 1.4.3.4
   H(+) + NH4(+) + 4-acetamidobutanal + hydrogen peroxide ⇌ H(+) + N-acetylputrescinium + H2O + dioxygen  (intracellular)
   Genes: BRADO0266 or BRADO1842 or BRADO2376

27. N-Acetylputrescine acetylhydrolase, EC 3.5.1.62
   putrescine + acetate ⇌ N-acetylputrescinium + H2O  (intracellular)
   Genes: BRADO5577

28. Creatinine iminohydrolase, EC 3.5.4.1, 3.5.4.21
   H(+) + creatinine + H2O ⇌ NH4(+) + N-methylhydantoin  (intracellular)
   Genes: BRADO0862 or BRADO1789

29. N-Methylimidazolidine-2,4-dione amidohydrolase (ATP-hydrolysing), EC 3.5.2.14
   2 H(+) + N-carbamoylsarcosinate + ADP + phosphate ⇌ N-methylhydantoin + 2 H2O + ATP  (intracellular)
   Genes: BRADO3229 or BRADO3230 or BRADO5506 or BRADO5507

30. L-erythro-4-hydroxyglutamate:2-oxoglutarate aminotransferase, EC 2.6.1.1, 2.6.1.23
   2-oxoglutarate + 4-hydroxy-L-glutamate(1-) ⇌ L-glutamate + D-4-hydroxy-2-oxoglutarate  (intracellular)
   Genes: BRADO5973 or BRADO6144

31. D-Aspartate:2-oxoglutarate aminotransferase, EC 2.6.1.21
   4-hydroxy-L-glutamate(1-) + oxaloacetate ⇌ D-4-hydroxy-2-oxoglutarate + D-aspartate(1-)  (intracellular)
   Genes: BRADO6144 or BRADO5973

32. D-4-Hydroxy-2-oxoglutarate glyoxylate-lyase, EC 4.1.1.3, 4.1.2.14, 4.1.3.16
   pyruvate + glyoxylate ⇌ D-4-hydroxy-2-oxoglutarate  (intracellular)
   Genes: BRADO1806

33. ATP:L-glutamate 5-phosphotransferase, EC 2.7.2.11
   ATP + L-glutamate ⇌ L-gamma-glutamyl phosphate(2-) + ADP  (intracellular)
   Genes: BRADO0431

34. L-glutamate-5-semialdehyde:NADP+ 5-oxidoreductase (phosphorylating), EC 1.2.1.41
   H(+) + L-gamma-glutamyl phosphate(2-) + NADPH ⇌ L-glutamic 5-semialdehyde zwitterion + NADP(+) + phosphate  (intracellular)
   Genes: BRADO0430

35. L-Proline:NADP+ 5-oxidoreductase, EC 1.5.1.2
   2 H(+) + (S)-1-pyrroline-5-carboxylate + NADPH ⇌ L-proline + NADP(+)  (intracellular)
   Genes: BRADO6035 or BRADO6914

36. trans-4-Hydroxy-L-proline:NADP+ 5-oxidoreductase, EC 1.5.1.12, 1.5.1.2
   H(+) + H(+) + NADPH + 1-pyrroline-3-hydroxy-5-carboxylate ⇌ NADP(+) + trans-4-hydroxy-L-proline zwitterion  (intracellular)
   Genes: BRADO6035

37. trans-4-Hydroxy-L-proline:NAD+ 5-oxidoreductase, EC 1.5.1.12, 1.5.1.2
   H(+) + H(+) + NADH(2-) + 1-pyrroline-3-hydroxy-5-carboxylate ⇌ NAD(+) + trans-4-hydroxy-L-proline zwitterion  (intracellular)
   Genes: BRADO6035

38. trans-4-Hydroxy-L-proline:(acceptor) oxidoreductase, EC 1.5.-.-, 1.5.1.12, 1.5.99.8
   H(+) + FADH2 + 1-pyrroline-3-hydroxy-5-carboxylate ⇌ trans-4-hydroxy-L-proline zwitterion + FAD  (intracellular)
   Genes: BRADO6035

39. L-Proline:NAD+ 5-oxidoreductase, EC 1.5.1.2, 1.5.99.8
   H(+) + H(+) + NADH(2-) + (S)-1-pyrroline-5-carboxylate ⇌ L-proline + NAD(+)  (intracellular)
   Genes: BRADO6035 or BRADO6914

40. L-1-Pyrroline-3-hydroxy-5-carboxylate:NAD+ oxidoreductase, EC 1.5.1.-, 1.5.1.12
   2 H2O + NAD(+) + 1-pyrroline-3-hydroxy-5-carboxylate ⇌ H(+) + NADH(2-) + 4-hydroxy-L-glutamate(1-)  (intracellular)
   Genes: BRADO6914

41. L-1-Pyrroline-3-hydroxy-5-carboxylate:NADP+ oxidoreductase, EC 1.5.1.12
   2 H2O + NADP(+) + 1-pyrroline-3-hydroxy-5-carboxylate ⇌ H(+) + 4-hydroxy-L-glutamate(1-) + NADPH  (intracellular)
   Genes: BRADO6914

42. L-erythro-4-Hydroxyglutamate:NAD+ oxidoreductase, EC 1.5.1.12, 1.5.99.8
   H2O + L-4-hydroxyglutamate semialdehyde + NAD(+) ⇌ 2 H(+) + NADH(2-) + 4-hydroxy-L-glutamate(1-)  (intracellular)
   Genes: BRADO6914

43. 4-aminobutanal:NAD+ 1-oxidoreductase, EC 1.2.1.-, 1.2.1.19, 1.2.1.3
   H2O + 4-ammoniobutanal + NAD(+) ⇌ 2 H(+) + NADH(2-) + 4-aminobutanoate  (intracellular)
   Genes: BRADO1387 or BRADO1563 or BRADO2102 or BRADO2486 or BRADO5849

44. 4-Aminobutyraldehyde:NAD+ oxidoreductase, EC 1.2.1.3
   H2O + 4-ammoniobutanal + NADP(+) ⇌ 2 H(+) + 4-aminobutanoate + NADPH  (intracellular)
   Genes: BRADO1387 or BRADO1563 or BRADO2102 or BRADO2486 or BRADO5849

45. N4-Acetylaminobutanal:NAD+ oxidoreductase, EC 1.2.1.3
   2 H(+) + NADH(2-) + 4-acetamidobutanoate ⇌ 4-acetamidobutanal + H2O + NAD(+)  (intracellular)
   Genes: BRADO1387 or BRADO1563 or BRADO2102 or BRADO2486 or BRADO5849

46. L-proline:(acceptor) oxidoreductase, EC 1.5.99.8
   H(+) + AH2 + (S)-1-pyrroline-5-carboxylate ⇌ L-proline + an oxidized electron acceptor  (intracellular)
   Genes: BRADO6914 or BRADO6035

47. R00135, EC 3.4.11.5
   H2O + a peptide ⇌ L-proline + a peptide  (intracellular)
   Genes: BRADO4325 or BRADO5798 or BRADO6453

48. ATP:N-acetyl-L-glutamate 5-phosphotransferase, EC 2.7.2.8
   ATP + N-acetyl-L-glutamate(2-) ⇌ N-acetyl-L-gamma-glutamyl phosphate(3-) + ADP  (intracellular)
   Genes: BRADO0779

49. Creatinine amidohydrolase, EC 3.5.2.10
   creatinine + H2O ⇌ creatine zwitterion  (intracellular)
   Genes: BRADO0701

Genes: BRADO1037, BRADO1038, BRADO1041, BRADO4066, BRADO4067, BRADO5863, BRADO5864, BRADO0243, BRADO6487, BRADO2494, BRADO5973, BRADO6238, BRADO6240, BRADO3395, BRADO4205, BRADO5882, BRADO6656, BRADO3130, BRADO6914, BRADO0662, BRADO4719, BRADO6330, BRADO5323, BRADO0588, BRADO0779, BRADO3558, BRADO6484, BRADO3787, BRADO6779, BRADO3383, BRADO3421, BRADO2635, BRADO6035, BRADO4325, BRADO5798, BRADO6453, BRADO6144, BRADO1806, BRADO3229, BRADO3230, BRADO5506, BRADO5507, BRADO0324, BRADO0922, BRADO1531, BRADO1769, BRADO2088, BRADO2532, BRADO4071, BRADO4399, BRADO4407, BRADO5789, BRADO5869, BRADO6795, BRADO4919, BRADO6260, BRADO0431, BRADO0430, BRADO1387, BRADO1563, BRADO2102, BRADO2486, BRADO5849, BRADO5577, BRADO0266, BRADO1842, BRADO2376, BRADO6814, BRADO0701, BRADO0862, BRADO1789

Subsystem: Arginine and proline metabolism